AGORA2 Pediococcus acidilactici DSM 20284: Glycine, serine, alanine, and threonine metabolism
Organism: Pediococcus acidilactici DSM 20284
5 reactions and 3 genes.
Reactions are grouped by the subsystem they have in other AGORA2 strains.

1. L-2-amino-3-oxobutanoate decarboxylation (spontaneous), EC 1.1.1.381
   L-2-amino-3-oxobutanoic acid + H+ → ammonioacetone + CO2  (cytoplasm)

2. Glycine Hydroxymethyltransferase, Reversible, EC 2.1.2.1
   L-serine + 5,6,7,8-Tetrahydrofolate ⇌ Glycine + H2O + 5,10-Methylenetetrahydrofolate  (cytoplasm)
   Genes: 862514.3.753.peg

3. 3-Phospho-D-glycerateNAD+ 2-oxidoreductase, EC 1.1.1.95
   3-Phospho-D-glycerate + NAD+ ⇌ 3-phosphonatooxypyruvate(3-) + H+ + NADH  (cytoplasm)
   Genes: 862514.3.1228.peg

4. L-Threonine Deaminase, EC 4.3.1.19
   L-threonine → 2-Oxobutanoate + Ammonium  (cytoplasm)
   Genes: 862514.3.54_2.peg

5. 2-Oxobutanoate Dehydrogenase, Cytosolic
   2-Oxobutanoate + CoA + NAD+ → CO2 + NADH + Propanoyl-CoA  (cytoplasm)